One subsystem of 2126740.109 (emmamglass/ProbioticsAndWomensHealth), a genome-scale metabolic model of Clostridium fessum: 5 reactions and 5 genes.
The model file names no subsystems; reactions are grouped by the subsystem or pathway that their identifiers have in BiGG, VMH, KEGG or MetaCyc, so a group may be only a fragment of its pathway.
The model names genes by KEGG entries, such as dia:Dtpsy_1592. These are probably homologs, not this organism's own genes.

1. cis-1,3-Dichloropropene chlorohydrolase, EC 3.8.1.5
   cis-1,3-Dichloropropene + H2O ⇌ H+ + Cl- + cis-3-Chloro-2-propene-1-ol  (cytosol)
   Genes: dia:Dtpsy_1592

2. 1,2-Dichloroethane halidohydrolase, EC 3.8.1.5
   Dutch liquid + H2O ⇌ 2-Chloroethanol + H+ + Cl-  (cytosol)
   Genes: dia:Dtpsy_1592

3. trans-1,3-Dichloropropene chlorohydrolase, EC 3.8.1.5
   trans-1,3-Dichloropropene + H2O ⇌ trans-3-Chloro-2-propene-1-ol + H+ + Cl-  (cytosol)
   Genes: dia:Dtpsy_1592

4. cis-3-Chloro-2-propene-1-ol:NAD+ oxidoreductase, EC 1.1.1.1
   cis-3-Chloro-2-propene-1-ol + NAD ⇌ cis-3-Chloroallyl aldehyde + NADH + H+  (cytosol)
   Genes: gao:A2G06_10135 or bfr:BF1290

5. Reduced Ferredoxin:Acetylene Oxidoreductase (Atp-Hydrolysing), EC 1.18.6.1
   Ethyne + H2O + ATP + H+ + Reducedferredoxin ⇌ Ethylene + ADP + Phosphate + Oxidizedferredoxin  (cytosol)
   Genes: cpat:CLPA_c33550 or acii:C4901_14750

Genes: gao:A2G06_10135, bfr:BF1290, dia:Dtpsy_1592, cpat:CLPA_c33550, acii:C4901_14750

Subsystem: Chloroalkane and chloroalkene degradation